One subsystem of Path2Models BMID000000141774, a genome-scale metabolic model of Polaromonas sp. (strain JS666 / ATCC BAA-500): 6 reactions and 13 genes.
The model assigns no subsystems; reactions are grouped by the KEGG pathway of their KEGG reaction, so a group may be only a fragment of its pathway. Arrows are two-way because the pipeline did not curate directions.

1. alpha-Pinene dehydrogenase, EC 1.14.-.-
   H2O + Myrtenol + an oxidized electron acceptor <=> AH2 + dioxygen + alpha-pinene  (intracellular)
   Genes: Bpro_1581

2. alpha-Pinene monooxygenase, EC 1.14.-.-
   H2O + pinocarveol <=> 2 H(+) + dioxygen + alpha-pinene + 2 e(-)  (intracellular)
   Genes: Bpro_1581

3. Aldehyde:NAD+ oxidoreductase, EC 1.2.1.3
   H2O + perillyl aldehyde + NAD(+) <=> 2 H(+) + NADH(2-) + perillate  (intracellular)
   Genes: Bpro_2290 or Bpro_2844 or Bpro_3221 or Bpro_3422 or Bpro_3952 or Bpro_4570 or Bpro_5303

4. cis-2-Methyl-5-isopropylhexa-2,5-dienal dehydrogenase, EC 1.2.1.-
   H2O + (2Z)-5-isopropyl-2-methylhexa-2,5-dienal + NAD(+) <=> H(+) + H(+) + NADH(2-) + cis-2-Methyl-5-isopropylhexa-2,5-dienoic acid  (intracellular)
   Genes: Bpro_4691 or Bpro_4702

5. trans-2-Methyl-5-isopropylhexa-2,5-dienoyl-CoA hydro-lyase, EC 4.2.1.17
   3-Hydroxy-2,6-dimethyl-5-methylene-heptanoyl-CoA <=> trans-2-Methyl-5-isopropylhexa-2,5-dienoyl-CoA + H2O  (intracellular)
   Genes: Bpro_1122 or Bpro_1633 or Bpro_3016

6. cis-2-Methyl-5-isopropylhexa-2,5-dienoyl-CoA hydro-lyase, EC 4.2.1.17
   3-Hydroxy-2,6-dimethyl-5-methylene-heptanoyl-CoA <=> cis-2-Methyl-5-isopropylhexa-2,5-dienoyl-CoA + H2O  (intracellular)
   Genes: Bpro_1122 or Bpro_1633 or Bpro_3016

Genes: Bpro_1581, Bpro_2290, Bpro_2844, Bpro_3221, Bpro_3422, Bpro_3952, Bpro_4570, Bpro_5303, Bpro_4691, Bpro_4702, Bpro_1122, Bpro_1633, Bpro_3016

Subsystem: Limonene and pinene degradation